Brassinosteroid biosynthesis in Chlorobium tepidum (strain ATCC 49652 / DSM 12025 / TLS)
Subsystem of Path2Models BMID000000141427, a genome-scale metabolic model of Chlorobium tepidum (strain ATCC 49652 / DSM 12025 / TLS). It holds 1 reaction and 2 genes.
The model assigns no subsystems; reactions are grouped by the KEGG pathway of their KEGG reaction, so a group may be only a fragment of its pathway. Arrows are two-way because the pipeline did not curate directions.

1. 3-beta-hydroxysteroid dehydrogenase, EC 1.1.1.-, 1.1.1.145
   H(+) + NADH(2-) + campest-4-en-3-one <-> campest-4-en-3beta-ol + NAD(+)  (intracellular)
   Genes: MetaCyc_GHN0_1074_MONOMER or MetaCyc_GHN0_1989_MONOMER

Genes: MetaCyc_GHN0_1074_MONOMER, MetaCyc_GHN0_1989_MONOMER